Cornified envelope formation - Bifidobacterium animalis subsp. lactis BB-12
KEGG pathway bbb04382
Organism: Bifidobacterium animalis subsp. lactis BB-12 (Prokaryotes > Bacteria > Actinomycetota > Bifidobacterium)
The steps and any description are KEGG's general ones. This genome's genes are matched to them by orthology.
Class: Organismal Systems > Development and regeneration

## Genes
* BIF_01487: glucan endo-1,6-beta-glucosidase [K01201; EC 3.2.1.45]
* BIF_01558: glycoside hydrolase [K01201; EC 3.2.1.45]
* BIF_00088: C1 family peptidase [K01372; EC 3.4.22.40]
* BIF_00833: C1 family peptidase [K01372; EC 3.4.22.40]
